De Novo Triacylglycerol Biosynthesis TG(22:0/17:0/a-21:0) (SMP0109848, PW110891)

Organism: Bos taurus
Category: Metabolic

Summary
A triglyceride (TG, triacylglycerol, TAG, or triacylglyceride) is an ester derived from glycerol and three fatty acids. Triglycerides are the main constituents of body fat in humans and other animals, as well as vegetable fat. They are also present in the blood to enable the bidirectional transference of adipose fat and blood glucose from the liver, and are a major component of human skin oils (Wikipedia). De novo biosynthesis of triglycerides is also known as the phosphatidic acid pathway, and it is mainly associated with the liver and adipose tissue. All membrane-localized enzymes are coloured dark green in the image. First, dihydroxyacetone phosphate (or glycerone phosphate) from glycolysis is used by the cytosolic enzyme glycerol-3-phosphate dehydrogenase [NAD(+)] to synthesize sn-glycerol 3-phosphate. Second, the mitochondrial outer membrane enzyme glycerol-3-phosphate acyltransferase esterifies an acyl-group to the sn-1 position of sn-glycerol 3-phosphate to form 1-acyl-sn-glycerol 3-phosphate (lysophosphatidic acid or LPA). The next three steps are localized to the endoplasmic reticulum membrane. The enzyme 1-acyl-sn-glycerol-3-phosphate acyltransferase converts LPA into phosphatidic acid (1,2-diacyl-sn-glycerol 3-phosphate) by esterifying an acyl-group to the sn-2 position of the glycerol backbone. Next, magnesium-dependent phosphatidate phosphatase catalyzes the conversion of phosphatidic acid into diacylglycerol. Last, the enzyme diacylglycerol O-acyltransferase synthesizes triacylglycerol from diacylglycerol and a fatty acyl-CoA.

Proteins
Glycerol-3-phosphate dehydrogenase [NAD(+)], cytoplasmic (GPD1, Q5EA88); Dihydroxyacetone phosphate acyltransferase (GNPAT, A4IF87); Lipin 1 (LPIN1, E1BPE8); Diacylglycerol O-acyltransferase 1 (DGAT1, Q8MK44); 1-acyl-sn-glycerol-3-phosphate acyltransferase alpha (AGPAT1, Q95JH2)

Metabolites
Anteisoheneicosanoyl-CoA; Coenzyme A; DG(22:0/17:0/0:0); Dihydroxyacetone phosphate; Docosanoyl-CoA; Glycerol 3-phosphate; Heptadecanoyl-CoA; Hydrogen Ion; LPA(22:0/0:0); NAD; NADH; PA(22:0/17:0); Phosphate; TG(22:0/17:0/a-21:0); Water

Reactions and transport
1. NADH + Dihydroxyacetone phosphate + Hydrogen Ion => NAD + Glycerol 3-phosphate; enzyme: Glycerol-3-phosphate dehydrogenase [NAD(+)], cytoplasmic (GPD1)
2. Docosanoyl-CoA + Glycerol 3-phosphate => Coenzyme A + LPA(22:0/0:0); enzyme: Dihydroxyacetone phosphate acyltransferase (GNPAT)
3. Transport: LPA(22:0/0:0) [Mitochondrial Outer Membrane] => LPA(22:0/0:0) [Endoplasmic Reticulum Membrane]
4. Heptadecanoyl-CoA + LPA(22:0/0:0) => Coenzyme A + PA(22:0/17:0); enzyme: 1-acyl-sn-glycerol-3-phosphate acyltransferase alpha (AGPAT1)
5. Water + PA(22:0/17:0) => Phosphate + DG(22:0/17:0/0:0); enzyme: Lipin 1 (LPIN1)
6. Anteisoheneicosanoyl-CoA + DG(22:0/17:0/0:0) => Coenzyme A + TG(22:0/17:0/a-21:0); enzyme: Diacylglycerol O-acyltransferase 1 (DGAT1)

Linked pathways
Glycolysis via Dihydroxyacetone phosphate